Pathway: Carbon fixation in photosynthetic organisms - Sphingopyxis macrogoltabida EY-1
KEGG pathway smag00710
Organism: Sphingopyxis macrogoltabida EY-1 (Prokaryotes > Bacteria > Alphaproteobacteria > Sphingopyxis)
The steps and any description are KEGG's general ones. This genome's genes are matched to them by orthology.
Class: Metabolism > Energy metabolism

## CAM (Crassulacean acid metabolism), dark (module M00168, complete in this genome)
1. Phosphoenolpyruvate + CO2 => Oxaloacetate. Orthophosphate + Oxaloacetate <=> H2O + Phosphoenolpyruvate + CO2 (R00345, EC 4.1.1.31). Catalysed by phosphoenolpyruvate carboxylase: AN936_19215.
2. Oxaloacetate => (S)-Malate. (S)-Malate + NAD+ <=> Oxaloacetate + NADH + H+ (R00342, EC 1.1.1.37). Catalysed by malate dehydrogenase: AN936_01325.

## CAM (Crassulacean acid metabolism), light (module M00169, complete in this genome)
1. (S)-Malate <=> Pyruvate + CO2. (S)-Malate + NADP+ <=> Pyruvate + CO2 + NADPH + H+ (R00216, EC 1.1.1.40). Catalysed by malate dehydrogenase (oxaloacetate-decarboxylating)(NADP+): AN936_20785.
2. Pyruvate => Phosphoenolpyruvate. ATP + Pyruvate + Orthophosphate <=> AMP + Phosphoenolpyruvate + Diphosphate (R00206, EC 2.7.9.1). Catalysed by pyruvate, orthophosphate dikinase: AN936_06455, AN936_11080.

## Reductive pentose phosphate cycle (Calvin cycle) (module M00165, partly present)
1. CO2 + D-Ribulose 1,5-bisphosphate => 3-Phospho-D-glycerate. Reaction R00024. No gene is listed for this step.
2. 3-Phospho-D-glycerate => 3-Phospho-D-glyceroyl phosphate. ATP + 3-Phospho-D-glycerate <=> ADP + 3-Phospho-D-glyceroyl phosphate (R01512, EC 2.7.2.3). Catalysed by phosphoglycerate kinase: pgk (AN936_09365).
3. 3-Phospho-D-glyceroyl phosphate => D-Glyceraldehyde 3-phosphate. D-Glyceraldehyde 3-phosphate + Orthophosphate + NAD+ <=> 3-Phospho-D-glyceroyl phosphate + NADH + H+ (R01061, EC 1.2.1.12). Catalysed by glyceraldehyde 3-phosphate dehydrogenase (phosphorylating): gapA (AN936_09370).
4. D-Glyceraldehyde 3-phosphate <=> Glycerone phosphate (R01015, EC 5.3.1.1). Catalysed by triosephosphate isomerase (TIM): AN936_07520.
5. D-Glyceraldehyde 3-phosphate + Glycerone phosphate => D-Fructose 1,6-bisphosphate. D-Fructose 1,6-bisphosphate <=> Glycerone phosphate + D-Glyceraldehyde 3-phosphate (R01068, EC 4.1.2.13). Catalysed by fructose-bisphosphate aldolase, class I: AN936_09355.
6. D-Fructose 1,6-bisphosphate => D-Fructose 6-phosphate. D-Fructose 1,6-bisphosphate + H2O <=> D-Fructose 6-phosphate + Orthophosphate (R00762, EC 3.1.3.11). Catalysed by fructose-1,6-bisphosphatase II / sedoheptulose-1,7-bisphosphatase: glpX (AN936_19095).
7. D-Fructose 6-phosphate + D-Glyceraldehyde 3-phosphate <=> D-Erythrose 4-phosphate + D-Xylulose 5-phosphate (R01067, EC 2.2.1.1). Catalysed by transketolase: AN936_09375.
8. D-Erythrose 4-phosphate + Glycerone phosphate => Sedoheptulose 1,7-bisphosphate. Sedoheptulose 1,7-bisphosphate <=> Glycerone phosphate + D-Erythrose 4-phosphate (R01829, EC 4.1.2.13). Catalysed by fructose-bisphosphate aldolase, class I: AN936_09355.
9. From the product of step 7: D-Erythrose 4-phosphate + D-Fructose 6-phosphate => Sedoheptulose 7-phosphate + D-Glyceraldehyde 3-phosphate. Sedoheptulose 7-phosphate + D-Glyceraldehyde 3-phosphate <=> D-Erythrose 4-phosphate + D-Fructose 6-phosphate (R08575, EC 2.2.1.2). Catalysed by transaldolase: AN936_15970.
10. From the product of step 8: Sedoheptulose 1,7-bisphosphate => Sedoheptulose 7-phosphate. Sedoheptulose 1,7-bisphosphate + H2O <=> Sedoheptulose 7-phosphate + Orthophosphate (R01845, EC 3.1.3.11, 3.1.3.37). Catalysed by fructose-1,6-bisphosphatase II / sedoheptulose-1,7-bisphosphatase: glpX.
11. Sedoheptulose 7-phosphate + D-Glyceraldehyde 3-phosphate <=> D-Ribose 5-phosphate + D-Xylulose 5-phosphate (R01641, EC 2.2.1.1). Catalysed by transketolase: AN936_09375.
12. D-Ribose 5-phosphate <=> D-Ribulose 5-phosphate (R01056, EC 5.3.1.6). Catalysed by ribose 5-phosphate isomerase B: AN936_10315.
13. From the product of step 11: D-Xylulose 5-phosphate => D-Ribulose 5-phosphate. D-Ribulose 5-phosphate <=> D-Xylulose 5-phosphate (R01529, EC 5.1.3.1). Catalysed by ribulose-phosphate 3-epimerase: AN936_00455.
14. D-Ribulose 5-phosphate => D-Ribulose 1,5-bisphosphate. Reaction R01523. No gene is listed for this step.

## Further reactions
* Oxaloacetate => Phosphoenolpyruvate. ATP + Oxaloacetate <=> ADP + Phosphoenolpyruvate + CO2 (R00341, EC 4.1.1.49). Catalysed by phosphoenolpyruvate carboxykinase (ATP): AN936_16625.

## Modules complete in this genome
* CAM (Crassulacean acid metabolism), dark (M00168)
* CAM (Crassulacean acid metabolism), light (M00169)
